F. saccharivorans H1 (complicatedZ/CGP): Reactions with no subsystem (part 1 of 2)
Organism: an organism or community that the file does not name
219 reactions and 139 genes.

1. aminopeptidase (rxn12637_c0), EC 3.4.13.18
   H2O + gly-asp-L <-> Glycine + L-Aspartate  (cytosol)
   Genes: NOIBFMEG_00108

2. Gly-Phe aminopeptidase (rxn12846_c0), EC 3.4.11.2
   H2O + Gly-Phe <-> Glycine + L-Phenylalanine  (cytosol)
   Genes: NOIBFMEG_00108

3. aminopeptidase (rxn12641_c0), EC 3.4.13.18
   H2O + L-alanylglycine <-> Glycine + L-Alanine  (cytosol)
   Genes: NOIBFMEG_00108

4. Gly-Try aminopeptidase (rxn12847_c0), EC 3.4.11.2
   H2O + Gly-Tyr <-> Glycine + L-Tyrosine  (cytosol)
   Genes: NOIBFMEG_00108

5. aminopeptidase (rxn12646_c0), EC 3.4.13.18
   H2O + Gly-Gln <-> Glycine + L-Glutamine  (cytosol)
   Genes: NOIBFMEG_00108

6. Gly-Cys aminopeptidase (rxn12844_c0), EC 3.4.11.2
   H2O + Gly-Cys <-> Glycine + L-Cysteine  (cytosol)
   Genes: NOIBFMEG_00108

7. methionyl aminopeptidase (rxn12634_c0)
   H2O + gly-glu-L <-> L-Glutamate + Glycine  (cytosol)
   Genes: NOIBFMEG_00108

8. 10-Formyltetrahydrofolate:L-glutamate ligase (ADP-forming) (rxn01210_c0), EC 6.3.2.12, 6.3.2.17
   ATP + L-Glutamate + 10-Formyltetrahydrofolate -> ADP + Phosphate + H+ + 10-Formyl-THF-L-glutamate  (cytosol)
   Genes: NOIBFMEG_01605 and NOIBFMEG_01605

9. methionyl aminopeptidase (rxn12640_c0)
   H2O + ala-L-glu-L <-> L-Glutamate + L-Alanine  (cytosol)
   Genes: NOIBFMEG_00108

10. Protein synthesis (B. subtilis) (rxn05296_c0)
   0.493258 L-Glutamate + 0.773571 Glycine + 0.505647 L-Alanine + 0.611733 L-Lysine + 0.280313 L-Aspartate + 0.365491 L-Arginine + 0.493258 L-Glutamine + 0.409629 L-Serine + 0.214494 L-Methionine + 0.102988 L-Tryptophan + 0.332968 L-Phenylalanine + 0.209848 L-Tyrosine + 0.107634 L-Cysteine + 0.656645 L-Leucine + 0.154869 L-Histidine + 0.304318 L-Proline + 0.280313 L-Asparagine + 0.581533 L-Valine + 0.353101 L-Threonine + 0.511068 L-Isoleucine <-> Protein + 7.74268 H2O  (cytosol)
   Genes: NOIBFMEG_00639 or (NOIBFMEG_01093 and NOIBFMEG_00174 and NOIBFMEG_00127 and NOIBFMEG_01200 and NOIBFMEG_00112 and NOIBFMEG_00114 and NOIBFMEG_00117 and NOIBFMEG_00103 and (NOIBFMEG_00544 or NOIBFMEG_01469) and NOIBFMEG_00123 and NOIBFMEG_00126 and NOIBFMEG_00131 and NOIBFMEG_01471 and NOIBFMEG_00130 and NOIBFMEG_01603 and NOIBFMEG_00422 and NOIBFMEG_00120 and NOIBFMEG_01472 and NOIBFMEG_00055 and NOIBFMEG_00128 and NOIBFMEG_01470 and NOIBFMEG_00118 and NOIBFMEG_00111 and NOIBFMEG_00505 and NOIBFMEG_00129 and NOIBFMEG_01445 and NOIBFMEG_00421 and NOIBFMEG_00124 and NOIBFMEG_00806 and NOIBFMEG_00714 and NOIBFMEG_00121 and NOIBFMEG_00509 and NOIBFMEG_00115 and NOIBFMEG_00116 and NOIBFMEG_00104 and NOIBFMEG_00465 and NOIBFMEG_01111 and NOIBFMEG_00113 and NOIBFMEG_00099 and NOIBFMEG_00101 and NOIBFMEG_00857 and NOIBFMEG_00385 and NOIBFMEG_00466 and NOIBFMEG_00102 and NOIBFMEG_00125 and NOIBFMEG_00122 and NOIBFMEG_01198 and NOIBFMEG_00119) or NOIBFMEG_00173 or NOIBFMEG_01190

11. GramPositiveBiomass (bio1)
   0.026 DNA + 0.5284 Protein + 0.0655 mRNA + 0.00719123 CoA + 0.00719123 ACP + 0.00719123 NAD + 0.00719123 NADP + 0.00719123 K+ + 0.00719123 Mg + 0.00719123 fe3 + 0.00719123 Ca2+ + 0.00719123 Cl- + 0.00719123 Co2+ + 0.00719123 Cu2+ + 0.00719123 FAD + 0.00719123 Fe2+ + 0.00719123 Mn2+ + 0.00719123 Sulfate + 0.00719123 Zn2+ + 0.00719123 Pyridoxal phosphate + 0.00719123 Riboflavin + 0.00719123 S-Adenosyl-L-methionine + 0.00719123 10-Formyltetrahydrofolate + 0.00719123 Tetrahydrofolate + 0.00719123 5-Methyltetrahydrofolate + 0.00719123 GSH + 0.00719123 Heme + 0.00719123 Siroheme + 0.00719123 Spermidine + 0.00719123 Putrescine + 0.00719123 TPP + 0.00719123 Ubiquinone-8 + 0.00719123 2-Demethylmenaquinone 8 + 0.00719123 Menaquinone 8 + 0.00719123 Calomide + 0.00719123 BIOT + 0.00719123 UDP-N-acetylglucosamine + 0.00719123 FMN + 0.0250821 Stearoylcardiolipin (B. subtilis) + 0.0250821 Phosphatidylglycerol dioctadecanoyl + 0.0250821 phosphatidylethanolamine dioctadecanoyl + 0.00309376 Stearoyllipoteichoic acid (n=24), linked, unsubstituted + 0.00309376 Stearoyllipoteichoic acid (n=24), linked, glucose substituted + 0.00309376 Stearoyllipoteichoic acid (n=24), linked, N-acetyl-D-glucosamine + 0.00309376 Stearoyllipoteichoic acid (n=24), linked, D-alanine substituted + 0.00309376 glycerol teichoic acid (n=45), linked, unsubstituted + 0.00309376 glycerol teichoic acid (n=45), linked, D-ala substituted + 0.00309376 glycerol teichoic acid (n=45), linked, glucose substituted + 0.00309376 tcam + 0.00309376 Bactoprenyl diphosphate + 0.00309376 Peptidoglycan polymer (n subunits) + 41.257 ATP + 41.257 H+ -> 0.00719123 apo-ACP + 41.2498 Phosphate + 0.00719123 Dimethylbenzimidazole + 0.00719123 Cobinamide + 0.012375 Peptidoglycan polymer (n-1 subunits) + 41.257 H2O + 41.257 ADP + Biomass  (cytosol)

12. Teichoic acid (glucose substituted) export (rxn10195_c0), EC 3.6.3.40
   Prenol-45n teichoic acid-glucose substituted + Peptidoglycan polymer (n-1 subunits) <-> H+ + Undecaprenylphosphate + glycerol teichoic acid (n=45), linked, glucose substituted  (cytosol)
   Genes: NOIBFMEG_00997 and NOIBFMEG_00996

13. Teichoic acid (unsubstituted) export (rxn10194_c0), EC 3.6.3.40
   Prenol-45n teichoic acid + Peptidoglycan polymer (n-1 subunits) <-> H+ + Undecaprenylphosphate + glycerol teichoic acid (n=45), linked, unsubstituted  (cytosol)
   Genes: NOIBFMEG_00997 and NOIBFMEG_00996

14. Teichoic acid (D-alanine substituted) export (rxn10196_c0), EC 3.6.3.40
   Prenol-45n teichoic acid-alanine substituted + Peptidoglycan polymer (n-1 subunits) <-> H+ + Undecaprenylphosphate + glycerol teichoic acid (n=45), linked, D-ala substituted  (cytosol)
   Genes: NOIBFMEG_00997 and NOIBFMEG_00996

15. Peptidoglycan subunit synthesis (rxn10199_c0)
   Undecaprenyl-diphospho-N-acetylmuramoyl--N-acetylglucosamine-L-ala-D-glu-meso-2-6-diaminopimeloyl-D-ala-D-ala + Peptidoglycan polymer (n-1 subunits) <-> Bactoprenyl diphosphate + Peptidoglycan polymer (n subunits)  (cytosol)
   Genes: NOIBFMEG_01596 or NOIBFMEG_00828

16. methionyl aminopeptidase (rxn12644_c0)
   H2O + ala-L-Thr-L <-> L-Alanine + L-Threonine  (cytosol)
   Genes: NOIBFMEG_00108

17. aminopeptidase (rxn12639_c0), EC 3.4.13.18
   H2O + Ala-Gln <-> L-Alanine + L-Glutamine  (cytosol)
   Genes: NOIBFMEG_00108

18. aminopeptidase (rxn12633_c0), EC 3.4.13.18
   H2O + ala-L-asp-L <-> L-Alanine + L-Aspartate  (cytosol)
   Genes: NOIBFMEG_00108

19. aminopeptidase (rxn12642_c0), EC 3.4.13.18
   H2O + Ala-His <-> L-Alanine + L-Histidine  (cytosol)
   Genes: NOIBFMEG_00108

20. methionyl aminopeptidase (rxn12636_c0)
   H2O + H+ + met-L-ala-L <-> L-Alanine + L-Methionine  (cytosol)
   Genes: NOIBFMEG_00108

21. aminopeptidase (rxn12635_c0), EC 3.4.13.18
   H2O + Gly-Met <-> Glycine + L-Methionine  (cytosol)
   Genes: NOIBFMEG_00108

22. Gly-Leu aminopeptidase (rxn12845_c0), EC 3.4.11.2
   H2O + Gly-Leu <-> Glycine + L-Leucine  (cytosol)
   Genes: NOIBFMEG_00108

23. methionyl aminopeptidase (rxn12645_c0)
   H2O + gly-asn-L <-> Glycine + L-Asparagine  (cytosol)
   Genes: NOIBFMEG_00108

24. O-Succinyl-L-homoserine succinate-lyase (adding cysteine) (rxn01816_c0), EC 2.5.1.48
   Succinate + H+ + Cystathionine <-> L-Cysteine + O-Succinyl-L-homoserine  (cytosol)
   Genes: NOIBFMEG_00253

25. Lysophospholipase L1 (2-acylglycerophosphoethanolamine, n-C16:1) (periplasm) (rxn08807_c0), EC 3.1.1.5
   H2O + 1-Acyl-sn-glycero-3-phosphoethanolamine hexadec-9-enoyl <-> H+ + Glycerophosphoethanolamine + hexadecenoate  (cytosol)
   Genes: NOIBFMEG_01159 or NOIBFMEG_01715

26. Lysophospholipase L2 (2-acylglycerophosphoethanolamine, n-C12:0) (rxn08838_c0), EC 3.1.1.5
   H2O + 2-Acyl-sn-glycero-3-phosphoethanolamine dodecanoyl <-> H+ + Glycerophosphoethanolamine + ddca  (cytosol)
   Genes: NOIBFMEG_01159 or NOIBFMEG_01715

27. Lysophospholipase L1 (2-acylglycerophosphoethanolamine, n-C18:1) (periplasm) (rxn08809_c0), EC 3.1.1.5
   H2O + L-2-Lysophosphatidylethanolamine <-> H+ + Glycerophosphoethanolamine + octadecenoate  (cytosol)
   Genes: NOIBFMEG_01159 or NOIBFMEG_01715

28. Lysophospholipase L2 (2-acylglycerophosphoethanolamine, n-C16:0) (rxn08841_c0), EC 3.1.1.5
   H2O + 2-Acyl-sn-glycero-3-phosphoethanolamine (n-C16:0) <-> H+ + Palmitate + Glycerophosphoethanolamine  (cytosol)
   Genes: NOIBFMEG_01159 or NOIBFMEG_01715

29. Lysophospholipase L1 (2-acylglycerophosphotidate, n-C16:0) (periplasm) (rxn08799_c0), EC 3.1.1.5
   H2O + 1-hexadecanoyl-sn-glycerol 3-phosphate <-> 2 H+ + Glycerol-3-phosphate + Palmitate  (cytosol)
   Genes: NOIBFMEG_01159 or NOIBFMEG_01715

30. isopentadecanoyl-CDPdiacylglycerol:sn-glycerol-3-phosphate 3-phosphatidyltransferase (rxn10262_c0), EC 2.7.8.5
   Glycerol-3-phosphate + CDP-1,2-diisopentadecanoylglycerol <-> CMP + Diisopentadecanoylphosphatidylglycerophosphate  (cytosol)
   Genes: NOIBFMEG_01453

31. Lysophospholipase L2 (2-acylglycerophosphotidate, n-C12:0) (rxn08817_c0), EC 3.1.1.5
   H2O + 2-dodecanoyl-sn-glycerol 3-phosphate <-> 2 H+ + Glycerol-3-phosphate + ddca  (cytosol)
   Genes: NOIBFMEG_01159 or NOIBFMEG_01715

32. Lysophospholipase L1 (2-acylglycerophosphotidate, n-C12:0) (periplasm) (rxn08796_c0), EC 3.1.1.5
   H2O + 1-dodecanoyl-sn-glycerol 3-phosphate <-> H+ + Glycerol-3-phosphate + ddca  (cytosol)
   Genes: NOIBFMEG_01159 or NOIBFMEG_01715

33. Lysophospholipase L2 (2-acylglycerophosphotidate, n-C18:1) (rxn08823_c0), EC 3.1.1.5
   H2O + 2-octadec-11-enoyl-sn-glycerol 3-phosphate <-> 2 H+ + Glycerol-3-phosphate + octadecenoate  (cytosol)
   Genes: NOIBFMEG_01159 or NOIBFMEG_01715

34. Lysophospholipase L1 (2-acylglycerophosphotidate, n-C18:1) (periplasm) (rxn08802_c0), EC 3.1.1.5
   H2O + 1-octadec-11-enoyl-sn-glycerol 3-phosphate <-> 2 H+ + Glycerol-3-phosphate + octadecenoate  (cytosol)
   Genes: NOIBFMEG_01159 or NOIBFMEG_01715

35. anteisopentadecanoyl-CDPdiacylglycerol:sn-glycerol-3-phosphate 3-phosphatidyltransferase (rxn10263_c0), EC 2.7.8.5
   Glycerol-3-phosphate + CDP-1,2-dianteisopentadecanoylglycerol <-> CMP + Dianteisopentadecanoylphosphatidylglycerophosphate  (cytosol)
   Genes: NOIBFMEG_01453

36. Phosphatidylglycerol synthase (n-C16:0) (rxn09111_c0), EC 2.7.8.5
   Glycerol-3-phosphate + CDP-1,2-dihexadecanoylglycerol <-> CMP + Phosphatidylglycerophosphate dihexadecanoyl  (cytosol)
   Genes: NOIBFMEG_01453

37. Phosphatidylglycerol synthase (n-C18:1) (rxn09114_c0), EC 2.7.8.5
   Glycerol-3-phosphate + CDP-1,2-dioctadec-11-enoylglycerol <-> CMP + Phosphatidylglycerophosphate dioctadec-11-enoyl  (cytosol)
   Genes: NOIBFMEG_01453

38. Lysophospholipase L2 (2-acylglycerophosphotidate, n-C18:0) (rxn08822_c0), EC 3.1.1.5
   H2O + 2-octadecanoyl-sn-glycerol 3-phosphate <-> 2 H+ + Glycerol-3-phosphate + ocdca  (cytosol)
   Genes: NOIBFMEG_01159 or NOIBFMEG_01715

39. Lysophospholipase L1 (2-acylglycerophosphotidate, n-C18:0) (periplasm) (rxn08801_c0), EC 3.1.1.5
   H2O + 1-octadecanoyl-sn-glycerol 3-phosphate <-> H+ + Glycerol-3-phosphate + ocdca  (cytosol)
   Genes: NOIBFMEG_01159 or NOIBFMEG_01715

40. isohexadecanoyl-CDPdiacylglycerol:sn-glycerol-3-phosphate 3-phosphatidyltransferase (rxn10264_c0), EC 2.7.8.5
   Glycerol-3-phosphate + CDP-1,2-diisohexadecanoylglycerol <-> CMP + Diisohexadecanoylphosphatidylglycerophosphate  (cytosol)
   Genes: NOIBFMEG_01453

41. Lysophospholipase L2 (2-acylglycerophosphotidate, n-C16:1) (rxn08821_c0), EC 3.1.1.5
   H2O + 2-hexadec-9-enoyl-sn-glycerol 3-phosphate <-> 2 H+ + Glycerol-3-phosphate + hexadecenoate  (cytosol)
   Genes: NOIBFMEG_01159 or NOIBFMEG_01715

42. Phosphatidylglycerol synthase (n-C18:0) (rxn09113_c0), EC 2.7.8.5
   Glycerol-3-phosphate + CDP-1,2-dioctadecanoylglycerol <-> CMP + Phosphatidylglycerophosphate dioctadecanoyl  (cytosol)
   Genes: NOIBFMEG_01453

43. Lysophospholipase L2 (2-acylglycerophosphotidate, n-C16:0) (rxn08820_c0), EC 3.1.1.5
   H2O + 2-hexadecanoyl-sn-glycerol 3-phosphate <-> 2 H+ + Glycerol-3-phosphate + Palmitate  (cytosol)
   Genes: NOIBFMEG_01159 or NOIBFMEG_01715

44. Phosphatidylglycerol synthase (n-C14:1) (rxn09110_c0), EC 2.7.8.5
   Glycerol-3-phosphate + CDP-1,2-ditetradec-7-enoylglycerol <-> CMP + Phosphatidylglycerophosphate ditetradec-7-enoyl  (cytosol)
   Genes: NOIBFMEG_01453

45. Lysophospholipase L2 (2-acylglycerophosphotidate, n-C14:0) (rxn08818_c0), EC 3.1.1.5
   H2O + 2-tetradecanoyl-sn-glycerol 3-phosphate <-> 2 H+ + Glycerol-3-phosphate + Myristic acid  (cytosol)
   Genes: NOIBFMEG_01159 or NOIBFMEG_01715

46. anteisoheptadecanoyl-CDPdiacylglycerol:sn-glycerol-3-phosphate 3-phosphatidyltransferase (rxn10260_c0), EC 2.7.8.5
   Glycerol-3-phosphate + CDP-1,2-dianteisoheptadecanoylglycerol <-> CMP + Dianteisoheptadecanoylphosphatidylglycerophosphate  (cytosol)
   Genes: NOIBFMEG_01453

47. Phosphatidylglycerol synthase (n-C14:0) (rxn09109_c0), EC 2.7.8.5
   Glycerol-3-phosphate + CDP-1,2-ditetradecanoylglycerol <-> CMP + Phosphatidylglycerophosphate ditetradecanoyl  (cytosol)
   Genes: NOIBFMEG_01453

48. isoheptadecanoyl-CDPdiacylglycerol:sn-glycerol-3-phosphate 3-phosphatidyltransferase (rxn10259_c0), EC 2.7.8.5
   Glycerol-3-phosphate + CDP-1,2-diisoheptadecanoylglycerol <-> CMP + Diisoheptadecanoylphosphatidylglycerophosphate  (cytosol)
   Genes: NOIBFMEG_01453

49. Lysophospholipase L1 (2-acylglycerophosphotidate, n-C16:1) (periplasm) (rxn08800_c0), EC 3.1.1.5
   H2O + 1-hexadec-9-enoyl-sn-glycerol 3-phosphate <-> 2 H+ + Glycerol-3-phosphate + hexadecenoate  (cytosol)
   Genes: NOIBFMEG_01159 or NOIBFMEG_01715

50. isotetradecanoyl-CDPdiacylglycerol:sn-glycerol-3-phosphate 3-phosphatidyltransferase (rxn10261_c0), EC 2.7.8.5
   Glycerol-3-phosphate + CDP-1,2-diisotetradecanoylglycerol <-> CMP + Diisotetradecanoylphosphatidylglycerophosphate  (cytosol)
   Genes: NOIBFMEG_01453

51. Lysophospholipase L1 (2-acylglycerophosphotidate, n-C14:0) (periplasm) (rxn08797_c0), EC 3.1.1.5
   H2O + 1-tetradecanoyl-sn-glycerol 3-phosphate <-> H+ + Glycerol-3-phosphate + Myristic acid  (cytosol)
   Genes: NOIBFMEG_01159 or NOIBFMEG_01715

52. Phosphatidylglycerol synthase (n-C12:0) (rxn09108_c0), EC 2.7.8.5
   Glycerol-3-phosphate + CDP-1,2-didodecanoylglycerol <-> CMP + Phosphatidylglycerophosphate didodecanoyl  (cytosol)
   Genes: NOIBFMEG_01453

53. Phosphatidylglycerol synthase (n-C16:1) (rxn09112_c0), EC 2.7.8.5
   Glycerol-3-phosphate + CDP-1,2-dihexadec-9-enoylglycerol <-> CMP + Phosphatidylglycerophosphate dihexadec-9-enoyl  (cytosol)
   Genes: NOIBFMEG_01453

54. glycerol-3-phosphate acyltransferase (C12:0) (rxn08546_c0), EC 2.3.1.15
   Glycerol-3-phosphate + Dodecanoyl-ACP -> ACP + 1-dodecanoyl-sn-glycerol 3-phosphate  (cytosol)
   Genes: NOIBFMEG_02161 or NOIBFMEG_03153 or NOIBFMEG_02140

55. acyl-[acyl-carrier-protein] synthetase  (n-C16:1) (rxn08017_c0), EC 6.2.1.20
   ATP + ACP + hexadecenoate -> PPi + AMP + 2 H+ + Hexadecenoyl-ACP  (cytosol)
   Genes: NOIBFMEG_02161 or NOIBFMEG_03153 or NOIBFMEG_02140

56. laurate-[acyl-carrier-protein] ligase (rxn08020_c0), EC 6.2.1.20
   ATP + ddca + ACP -> PPi + AMP + H+ + Dodecanoyl-ACP  (cytosol)
   Genes: NOIBFMEG_02161 or NOIBFMEG_03153 or NOIBFMEG_02140

57. acyl-[acyl-carrier-protein] synthetase  (n-C14:1) (rxn08015_c0), EC 6.2.1.20
   ATP + ACP + tetradecenoate -> PPi + AMP + 2 H+ + Tetradecenoyl-ACP  (cytosol)
   Genes: NOIBFMEG_02161 or NOIBFMEG_03153 or NOIBFMEG_02140

58. glycerol-3-phosphate acyltransferase (C14:1) (rxn08548_c0), EC 2.3.1.15
   2 H+ + Glycerol-3-phosphate + Tetradecenoyl-ACP -> ACP + 1-tetradec-7-enoyl-sn-glycerol 3-phosphate  (cytosol)
   Genes: NOIBFMEG_02161 or NOIBFMEG_03153 or NOIBFMEG_02140

59. Lysophospholipase L1 (2-acylglycerophosphotidate, n-C14:1) (periplasm) (rxn08798_c0), EC 3.1.1.5
   H2O + 1-tetradec-7-enoyl-sn-glycerol 3-phosphate -> 2 H+ + Glycerol-3-phosphate + tetradecenoate  (cytosol)
   Genes: NOIBFMEG_01159 or NOIBFMEG_01715

60. Glycerophosphodiester phosphodiesterase (Glycerophosphoserine) (rxn08668_c0), EC 3.1.4.46
   H2O + Glycerophosphoserine <-> L-Serine + H+ + Glycerol-3-phosphate  (cytosol)
   Genes: NOIBFMEG_02204 or NOIBFMEG_02368

61. isohexadecanoyl-CDPdiacylglycerol-serine O-phosphatidyltransferase (rxn10231_c0), EC 2.7.8.8
   L-Serine + CDP-1,2-diisohexadecanoylglycerol -> CMP + 2 H+ + Diisohexadecanoylphosphatidylserine  (cytosol)
   Genes: NOIBFMEG_01440

62. isohexadecanoyl-phosphatidylserine decarboxylase (rxn10237_c0), EC 4.1.1.65
   2 H+ + Diisohexadecanoylphosphatidylserine -> CO2 + Diisohexadecanoylphosphatidylethanolamine  (cytosol)
   Genes: NOIBFMEG_01441

63. isotetradecanoyl-CDPdiacylglycerol-serine O-phosphatidyltransferase (rxn10228_c0), EC 2.7.8.8
   L-Serine + CDP-1,2-diisotetradecanoylglycerol -> CMP + 2 H+ + Diisotetradecanoylphosphatidylserine  (cytosol)
   Genes: NOIBFMEG_01440

64. isotetradecanoyl-phosphatidylserine decarboxylase (rxn10234_c0), EC 4.1.1.65
   2 H+ + Diisotetradecanoylphosphatidylserine -> CO2 + Diisotetradecanoylphosphatidylethanolamine  (cytosol)
   Genes: NOIBFMEG_01441

65. Phosphatidylserine syntase (n-C14:0) (rxn09206_c0), EC 2.7.8.8
   L-Serine + CDP-1,2-ditetradecanoylglycerol -> CMP + 2 H+ + phosphatidylserine ditetradecanoyl  (cytosol)
   Genes: NOIBFMEG_01440

66. Phosphatidylserine decarboxylase (n-C14:0) (rxn09198_c0), EC 4.1.1.65
   2 H+ + phosphatidylserine ditetradecanoyl -> CO2 + phosphatidylethanolamine ditetradecanoyl  (cytosol)
   Genes: NOIBFMEG_01441

67. Phosphatidylserine syntase (n-C16:1) (rxn09209_c0), EC 2.7.8.8
   L-Serine + CDP-1,2-dihexadec-9-enoylglycerol -> CMP + 2 H+ + phosphatidylserine dihexadec-9-enoyl  (cytosol)
   Genes: NOIBFMEG_01440

68. Phosphatidylserine decarboxylase (n-C16:1) (rxn09201_c0), EC 4.1.1.65
   2 H+ + phosphatidylserine dihexadec-9-enoyl -> CO2 + phosphatidylethanolamine dihexadec-9enoyl  (cytosol)
   Genes: NOIBFMEG_01441

69. anteisopentadecanoyl-CDPdiacylglycerol-serine O-phosphatidyltransferase (rxn10230_c0), EC 2.7.8.8
   L-Serine + CDP-1,2-dianteisopentadecanoylglycerol -> CMP + 2 H+ + Dianteisopentadecanoylphosphatidylserine  (cytosol)
   Genes: NOIBFMEG_01440

70. anteisopentadecanoyl-phosphatidylserine decarboxylase (rxn10236_c0), EC 4.1.1.65
   2 H+ + Dianteisopentadecanoylphosphatidylserine -> CO2 + Dianteisopentadecanoylphosphatidylethanolamine  (cytosol)
   Genes: NOIBFMEG_01441

71. anteisoheptadecanoyl-CDPdiacylglycerol-serine O-phosphatidyltransferase (rxn10227_c0), EC 2.7.8.8
   L-Serine + CDP-1,2-dianteisoheptadecanoylglycerol -> CMP + 2 H+ + Dianteisoheptadecanoylphosphatidylserine  (cytosol)
   Genes: NOIBFMEG_01440

72. anteisoheptadecanoyl-phosphatidylserine decarboxylase (rxn10233_c0), EC 4.1.1.65
   2 H+ + Dianteisoheptadecanoylphosphatidylserine -> CO2 + Dianteisoheptadecanoylphosphatidylethanolamine  (cytosol)
   Genes: NOIBFMEG_01441

73. Phosphatidylserine syntase (n-C18:0) (rxn09210_c0), EC 2.7.8.8
   L-Serine + CDP-1,2-dioctadecanoylglycerol -> CMP + 2 H+ + phosphatidylserine dioctadecanoyl  (cytosol)
   Genes: NOIBFMEG_01440

74. Phosphatidylserine decarboxylase (n-C18:0) (rxn09202_c0), EC 4.1.1.65
   2 H+ + phosphatidylserine dioctadecanoyl -> CO2 + phosphatidylethanolamine dioctadecanoyl  (cytosol)
   Genes: NOIBFMEG_01441

75. Phosphatidylserine syntase (n-C12:0) (rxn09205_c0), EC 2.7.8.8
   L-Serine + CDP-1,2-didodecanoylglycerol -> CMP + 2 H+ + phosphatidylserine didodecanoyl  (cytosol)
   Genes: NOIBFMEG_01440

76. Phosphatidylserine decarboxylase (n-C12:0) (rxn09197_c0), EC 4.1.1.65
   2 H+ + phosphatidylserine didodecanoyl -> CO2 + phosphatidylethanolamine didodecanoyl  (cytosol)
   Genes: NOIBFMEG_01441

77. isopentadecanoyl-CDPdiacylglycerol-serine O-phosphatidyltransferase (rxn10229_c0), EC 2.7.8.8
   L-Serine + CDP-1,2-diisopentadecanoylglycerol -> CMP + 2 H+ + Diisopentadecanoylphosphatidylserine  (cytosol)
   Genes: NOIBFMEG_01440

78. isopentadecanoyl-phosphatidylserine decarboxylase (rxn10235_c0), EC 4.1.1.65
   2 H+ + Diisopentadecanoylphosphatidylserine -> CO2 + Diisopentadecanoylphosphatidylethanolamine  (cytosol)
   Genes: NOIBFMEG_01441

79. isoheptadecanoyl-CDPdiacylglycerol-serine O-phosphatidyltransferase (rxn10226_c0), EC 2.7.8.8
   L-Serine + CDP-1,2-diisoheptadecanoylglycerol -> CMP + 2 H+ + Diisoheptadecanoylphosphatidylserine  (cytosol)
   Genes: NOIBFMEG_01440

80. isoheptadecanoyl-phosphatidylserine decarboxylase (rxn10232_c0), EC 4.1.1.65
   2 H+ + Diisoheptadecanoylphosphatidylserine -> CO2 + Diisoheptadecanoylphosphatidylethanolamine  (cytosol)
   Genes: NOIBFMEG_01441

81. Phosphatidylserine syntase (n-C18:1) (rxn09211_c0), EC 2.7.8.8
   L-Serine + CDP-1,2-dioctadec-11-enoylglycerol -> CMP + 2 H+ + phosphatidylserine dioctadec-11-enoyl  (cytosol)
   Genes: NOIBFMEG_01440

82. Phosphatidylserine decarboxylase (n-C18:1) (rxn09203_c0), EC 4.1.1.65
   2 H+ + phosphatidylserine dioctadec-11-enoyl -> CO2 + phosphatidylethanolamine dioctadec-11-enoyl  (cytosol)
   Genes: NOIBFMEG_01441

83. Phosphatidylserine syntase (n-C14:1) (rxn09207_c0), EC 2.7.8.8
   L-Serine + CDP-1,2-ditetradec-7-enoylglycerol -> CMP + 2 H+ + phosphatidylserine ditetradec-7-enoyl  (cytosol)
   Genes: NOIBFMEG_01440

84. Phosphatidylserine decarboxylase (n-C14:1) (rxn09199_c0), EC 4.1.1.65
   2 H+ + phosphatidylserine ditetradec-7-enoyl -> CO2 + phosphatidylethanolamine ditetradec-7-enoyl  (cytosol)
   Genes: NOIBFMEG_01441

85. Phosphatidylserine syntase (n-C16:0) (rxn09208_c0), EC 2.7.8.8
   L-Serine + CDP-1,2-dihexadecanoylglycerol -> CMP + 2 H+ + phosphatidylserine dihexadecanoyl  (cytosol)
   Genes: NOIBFMEG_01440

86. Phosphatidylserine decarboxylase (n-C16:0) (rxn09200_c0), EC 4.1.1.65
   2 H+ + phosphatidylserine dihexadecanoyl -> CO2 + phosphatidylethanolamine dihexadecanoyl  (cytosol)
   Genes: NOIBFMEG_01441

87. glycerol-3-phosphate acyltransferase (C16:0) (rxn08549_c0), EC 2.3.1.15
   2 H+ + Glycerol-3-phosphate + Palmitoyl-ACP -> ACP + 1-hexadecanoyl-sn-glycerol 3-phosphate  (cytosol)
   Genes: NOIBFMEG_02161 or NOIBFMEG_03153 or NOIBFMEG_02140

88. Lysophospholipase L1 (2-acylglycerophosphoglycerol, n-C14:1) (periplasm) (rxn08812_c0), EC 3.1.1.5
   H2O + 1-Acyl-sn-glycero-3-phosphoglycerol tetradec-7-enoyl <-> H+ + Glycerophosphoglycerol + tetradecenoate  (cytosol)
   Genes: NOIBFMEG_01159 or NOIBFMEG_01715

89. Lysophospholipase L1 (2-acylglycerophosphoglycerol, n-C16:1) (periplasm) (rxn08814_c0), EC 3.1.1.5
   H2O + 1-Acyl-sn-glycero-3-phosphoglycerol hexadec-9-enoyl <-> H+ + Glycerophosphoglycerol + hexadecenoate  (cytosol)
   Genes: NOIBFMEG_01159 or NOIBFMEG_01715

90. Lysophospholipase L2 (2-acylglycerophosphoglycerol, n-C12:0) (rxn08845_c0), EC 3.1.1.5
   H2O + 2-Acyl-sn-glycero-3-phosphoglycerol dodecanoyl <-> H+ + ddca + Glycerophosphoglycerol  (cytosol)
   Genes: NOIBFMEG_01159 or NOIBFMEG_01715

91. Lysophospholipase L1 (2-acylglycerophosphoethanolamine, n-C12:0) (periplasm) (rxn08803_c0), EC 3.1.1.5
   H2O + 1-Acyl-sn-glycero-3-phosphoethanolamine dodecanoyl <-> H+ + Glycerophosphoethanolamine + ddca  (cytosol)
   Genes: NOIBFMEG_01159 or NOIBFMEG_01715

92. Lysophospholipase L2 (2-acylglycerophosphoethanolamine, n-C18:1) (rxn08844_c0), EC 3.1.1.5
   H2O + 2-Acyl-sn-glycero-3-phosphoethanolamine octadec-11-enoyl <-> H+ + Glycerophosphoethanolamine + octadecenoate  (cytosol)
   Genes: NOIBFMEG_01159 or NOIBFMEG_01715

93. Lysophospholipase L2 (2-acylglycerophosphoethanolamine, n-C14:0) (rxn08839_c0), EC 3.1.1.5
   H2O + 2-Acyl-sn-glycero-3-phosphoethanolamine tetradecanoyl <-> H+ + Glycerophosphoethanolamine + Myristic acid  (cytosol)
   Genes: NOIBFMEG_01159 or NOIBFMEG_01715

94. Lysophospholipase L2 (2-acylglycerophosphoethanolamine, n-C18:0) (rxn08843_c0), EC 3.1.1.5
   H2O + 2-Acyl-sn-glycero-3-phosphoethanolamine (n-C18:0) <-> H+ + Glycerophosphoethanolamine + ocdca  (cytosol)
   Genes: NOIBFMEG_01159 or NOIBFMEG_01715

95. Lysophospholipase L1 (2-acylglycerophosphoethanolamine, n-C14:0) (periplasm) (rxn08804_c0), EC 3.1.1.5
   H2O + 1-Acyl-sn-glycero-3-phosphoethanolamine tetradecanoyl <-> H+ + Glycerophosphoethanolamine + Myristic acid  (cytosol)
   Genes: NOIBFMEG_01159 or NOIBFMEG_01715

96. Lysophospholipase L1 (2-acylglycerophosphoethanolamine, n-C16:0) (periplasm) (rxn08806_c0), EC 3.1.1.5
   H2O + 1-Acyl-sn-glycero-3-phosphoethanolamine hexadecanoyl <-> H+ + Palmitate + Glycerophosphoethanolamine  (cytosol)
   Genes: NOIBFMEG_01159 or NOIBFMEG_01715

97. Lysophospholipase L1 (2-acylglycerophosphoglycerol, n-C16:0) (periplasm) (rxn08813_c0), EC 3.1.1.5
   H2O + 1-Acyl-sn-glycero-3-phosphoglycerol hexadecanoyl <-> H+ + Palmitate + Glycerophosphoglycerol  (cytosol)
   Genes: NOIBFMEG_01159 or NOIBFMEG_01715

98. Lysophospholipase L2 (2-acylglycerophosphoglycerol, n-C16:0) (rxn08848_c0), EC 3.1.1.5
   H2O + 2-Acyl-sn-glycero-3-phosphoglycerol hexadecanoyl <-> H+ + Palmitate + Glycerophosphoglycerol  (cytosol)
   Genes: NOIBFMEG_01159 or NOIBFMEG_01715

99. Lysophospholipase L1 (2-acylglycerophosphoglycerol, n-C18:0) (periplasm) (rxn08815_c0), EC 3.1.1.5
   H2O + 1-Acyl-sn-glycero-3-phosphoglycerol octadecanoyl <-> H+ + ocdca + Glycerophosphoglycerol  (cytosol)
   Genes: NOIBFMEG_01159 or NOIBFMEG_01715

100. Lysophospholipase L2 (2-acylglycerophosphoglycerol, n-C18:0) (rxn08850_c0), EC 3.1.1.5
   H2O + 2-Acyl-sn-glycero-3-phosphoglycerol octadecanoyl <-> H+ + ocdca + Glycerophosphoglycerol  (cytosol)
   Genes: NOIBFMEG_01159 or NOIBFMEG_01715

101. Lysophospholipase L2 (2-acylglycerophosphoglycerol, n-C14:0) (rxn08846_c0), EC 3.1.1.5
   H2O + 2-Acyl-sn-glycero-3-phosphoglycerol tetradecanoyl <-> H+ + Glycerophosphoglycerol + Myristic acid  (cytosol)
   Genes: NOIBFMEG_01159 or NOIBFMEG_01715